A KEGG organism pathway
Organism: Corynebacterium falsenii (Prokaryotes > Bacteria > Actinomycetota > Corynebacterium)
The steps and any description are KEGG's general ones. This genome's genes are matched to them by orthology.

Reaction sequence 1
Step 1: ADP => dADP. dADP + Thioredoxin disulfide + H2O <=> Thioredoxin + ADP (R02017, EC 1.17.4.1). Catalysed by ribonucleoside-diphosphate reductase alpha chain: CFAL_02920; ribonucleoside-diphosphate reductase beta chain: CFAL_02930.
Step 2: dADP <=> dATP. ATP + dADP <=> ADP + dATP (R01137, EC 2.7.4.6). Catalysed by nucleoside-diphosphate kinase: CFAL_03270.
Step 3: New starting compound: GDP => dGDP. dGDP + Thioredoxin disulfide + H2O <=> GDP + Thioredoxin (R02019, EC 1.17.4.1). Catalysed by ribonucleoside-diphosphate reductase alpha chain: CFAL_02920; ribonucleoside-diphosphate reductase beta chain: CFAL_02930.
Step 4: dGDP <=> dGTP. ATP + dGDP <=> ADP + dGTP (R01857, EC 2.7.4.6). Catalysed by nucleoside-diphosphate kinase: CFAL_03270.
Step 5: New starting compound: CDP => dCDP. dCDP + Thioredoxin disulfide + H2O <=> Thioredoxin + CDP (R02024, EC 1.17.4.1). Catalysed by ribonucleoside-diphosphate reductase alpha chain: CFAL_02920; ribonucleoside-diphosphate reductase beta chain: CFAL_02930.
Step 6: dCDP <=> dCTP. ATP + dCDP <=> ADP + dCTP (R02326, EC 2.7.4.6). Catalysed by nucleoside-diphosphate kinase: CFAL_03270.
Step 7: New starting compound: UDP <=> dUDP. dUDP + Thioredoxin disulfide + H2O <=> Thioredoxin + UDP (R02018, EC 1.17.4.1). Catalysed by ribonucleoside-diphosphate reductase alpha chain: CFAL_02920; ribonucleoside-diphosphate reductase beta chain: CFAL_02930.
Step 8: dUDP <=> dUTP. ATP + dUDP <=> ADP + dUTP (R02331, EC 2.7.4.6). Catalysed by nucleoside-diphosphate kinase: CFAL_03270.

Reaction sequence 2
Step 1: UDP <=> dUDP. Reaction R02018 (CFAL_02920, CFAL_02930), as in step 7 of reaction sequence 1.
Step 2: dUDP <=> dUTP. Reaction R02331 (CFAL_03270), as in step 8 of reaction sequence 1.
Step 3: dUTP => dUMP. dUTP + H2O <=> dUMP + Diphosphate (R02100, EC 3.6.1.23). Catalysed by dUTP diphosphatase: CFAL_06055.
Step 4: dUMP => dTMP. dUMP + 5,10-Methylenetetrahydrofolate <=> Dihydrofolate + dTMP (R02101, EC 2.1.1.45). Catalysed by thymidylate synthase: CFAL_02690. Alternatively: 5,10-Methylenetetrahydrofolate + dUMP + NADPH + H+ <=> Tetrahydrofolate + dTMP + NADP+ (R06613, EC 2.1.1.148). Catalysed by thymidylate synthase (FAD): thyX (CFAL_06300).
Step 5: dTMP => dTDP. ATP + dTMP <=> ADP + dTDP (R02094, EC 2.7.4.9). Catalysed by dTMP kinase: CFAL_08940.
Step 6: dTDP <=> dTTP. ATP + dTDP <=> ADP + dTTP (R02093, EC 2.7.4.6). Catalysed by nucleoside-diphosphate kinase: CFAL_03270.

Reaction sequence 3
Step 1: IMP => Xanthosine 5'-phosphate. IMP + NAD+ + H2O <=> Xanthosine 5'-phosphate + NADH + H+ (R01130, EC 1.1.1.205). Catalysed by IMP dehydrogenase: CFAL_09445, CFAL_09450.
Step 2: Xanthosine 5'-phosphate => GMP. ATP + Xanthosine 5'-phosphate + Ammonia <=> AMP + Diphosphate + GMP (R01230, EC 6.3.5.2). Catalysed by GMP synthase (glutamine-hydrolysing): CFAL_05485, CFAL_08230, guaA (CFAL_09425). Alternatively: ATP + Xanthosine 5'-phosphate + L-Glutamine + H2O <=> AMP + Diphosphate + GMP + L-Glutamate (R01231, EC 6.3.5.2). Catalysed by GMP synthase (glutamine-hydrolysing): CFAL_05485, CFAL_08230, guaA.
Step 3: GMP <=> GDP. ATP + GMP <=> ADP + GDP (R00332, EC 2.7.4.8). Catalysed by guanylate kinase: CFAL_05710.
Step 4: GDP <=> GTP. ATP + GDP <=> ADP + GTP (R00330, EC 2.7.4.6). Catalysed by nucleoside-diphosphate kinase: CFAL_03270.

Reaction sequence 4
Step 1: UMP <=> UDP. ATP + UMP <=> ADP + UDP (R00158, EC 2.7.4.22). Catalysed by uridylate kinase: CFAL_06525.
Step 2: UDP <=> UTP. ATP + UDP <=> ADP + UTP (R00156, EC 2.7.4.6). Catalysed by nucleoside-diphosphate kinase: CFAL_03270.
Step 3: UTP => CTP. ATP + UTP + Ammonia <=> ADP + Orthophosphate + CTP (R00571, EC 6.3.4.2). Catalysed by CTP synthase: CFAL_04985. Alternatively: ATP + UTP + L-Glutamine + H2O <=> ADP + Orthophosphate + CTP + L-Glutamate (R00573, EC 6.3.4.2). Catalysed by CTP synthase: CFAL_04985.
Step 4: CTP <=> CDP. ATP + CDP <=> ADP + CTP (R00570, EC 2.7.4.6). Catalysed by nucleoside-diphosphate kinase: CFAL_03270.

Reaction sequence 5
Step 1: IMP => N6-(1,2-Dicarboxyethyl)-AMP. GTP + IMP + L-Aspartate <=> GDP + Orthophosphate + N6-(1,2-Dicarboxyethyl)-AMP (R01135, EC 6.3.4.4). Catalysed by adenylosuccinate synthase: CFAL_01355.
Step 2: N6-(1,2-Dicarboxyethyl)-AMP => AMP. N6-(1,2-Dicarboxyethyl)-AMP <=> Fumarate + AMP (R01083, EC 4.3.2.2). Catalysed by adenylosuccinate lyase: CFAL_02175.
Step 3: AMP <=> ADP. ATP + AMP <=> 2 ADP (R00127, EC 2.7.4.3). Catalysed by adenylate kinase: CFAL_09975.
Step 4: ADP <=> ATP. ATP + NDP <=> ADP + Nucleoside triphosphate (R00331, EC 2.7.4.6). Catalysed by nucleoside-diphosphate kinase: CFAL_03270.

Reaction sequence 6 (genes listed for only part of it)
Step 1: AMP => IMP. Reaction R00181. No gene is listed for this step.
Step 2: IMP => Inosine. IMP + H2O <=> Inosine + Orthophosphate (R01126, EC 3.1.3.5). Catalysed by 5'-nucleotidase: CFAL_05835.
Step 3: From the substrate of step 1: AMP => Adenosine. AMP + H2O <=> Adenosine + Orthophosphate (R00183, EC 3.1.3.5). Catalysed by 5'-nucleotidase: CFAL_05835.
Step 4: Adenosine => Inosine. Adenosine + H2O <=> Inosine + Ammonia (R01560, EC 3.5.4.4). Catalysed by adenosine deaminase: CFAL_09255; purine-nucleoside/S-methyl-5'-thioadenosine phosphorylase / adenosine deaminase: CFAL_04420.
Step 5: Inosine <=> Hypoxanthine. Inosine + Orthophosphate <=> Hypoxanthine + alpha-D-Ribose 1-phosphate (R01863, EC 2.4.2.1). Catalysed by purine-nucleoside phosphorylase: CFAL_09200; purine-nucleoside phosphorylase: deoD (CFAL_01505); purine-nucleoside/S-methyl-5'-thioadenosine phosphorylase / adenosine deaminase: CFAL_04420.
Step 6: Hypoxanthine => Xanthine. Reaction R01768 or R01769. No gene is listed for this step.
Step 7: Xanthine => Urate. Reaction R02103 or R02107. No gene is listed for this step.

Reaction sequence 7 (genes listed for only part of it)
Step 1: GMP => Guanosine. GMP + H2O <=> Guanosine + Orthophosphate (R01227, EC 3.1.3.5). Catalysed by 5'-nucleotidase: CFAL_05835.
Step 2: Guanosine <=> Guanine. Guanosine + Orthophosphate <=> Guanine + alpha-D-Ribose 1-phosphate (R02147, EC 2.4.2.1). Catalysed by purine-nucleoside phosphorylase: CFAL_09200; purine-nucleoside phosphorylase: deoD; purine-nucleoside/S-methyl-5'-thioadenosine phosphorylase / adenosine deaminase: CFAL_04420.
Step 3: Guanine => Xanthine. Guanine + H2O <=> Xanthine + Ammonia (R01676, EC 3.5.4.3). Catalysed by guanine deaminase: CFAL_00585.
Step 4: Xanthine => Urate. Reaction R02103 or R02107. No gene is listed for this step.

Further reactions
- Adenine <=> AMP. AMP + Diphosphate <=> Adenine + 5-Phospho-alpha-D-ribose 1-diphosphate (R00190, EC 2.4.2.7). Catalysed by adenine phosphoribosyltransferase: CFAL_05860.
- Hypoxanthine => IMP. IMP + Diphosphate <=> Hypoxanthine + 5-Phospho-alpha-D-ribose 1-diphosphate (R01132, EC 2.4.2.8). Catalysed by hypoxanthine phosphoribosyltransferase: CFAL_01705.
- dGTP => Deoxyguanosine. dGTP + H2O <=> Deoxyguanosine + Triphosphate (R01856, EC 3.1.5.1). Catalysed by dGTPase: CFAL_03590.
- dGMP => Deoxyguanosine. dGMP + H2O <=> Deoxyguanosine + Orthophosphate (R01968, EC 3.1.3.5). Catalysed by 5'-nucleotidase: CFAL_05835.
- Deoxyguanosine <=> Guanine. Deoxyguanosine + Orthophosphate <=> Guanine + 2-Deoxy-D-ribose 1-phosphate (R01969, EC 2.4.2.1). Catalysed by purine-nucleoside phosphorylase: CFAL_09200; purine-nucleoside phosphorylase: deoD.
- Guanine => GMP. GMP + Diphosphate <=> Guanine + 5-Phospho-alpha-D-ribose 1-diphosphate (R01229, EC 2.4.2.8). Catalysed by hypoxanthine phosphoribosyltransferase: CFAL_01705.
- dGMP <=> dGDP. ATP + dGMP <=> ADP + dGDP (R02090, EC 2.7.4.8). Catalysed by guanylate kinase: CFAL_05710.
- Uracil => UMP. UMP + Diphosphate <=> Uracil + 5-Phospho-alpha-D-ribose 1-diphosphate (R00966, EC 2.4.2.9). Catalysed by uracil phosphoribosyltransferase: CFAL_09210; pyrimidine operon attenuation protein / uracil phosphoribosyltransferase: CFAL_05745.
- UMP => Uridine. UMP + H2O <=> Uridine + Orthophosphate (R00963, EC 3.1.3.5). Catalysed by 5'-nucleotidase: CFAL_05835.
- Uridine => Uracil. Uridine + H2O <=> Uracil + D-Ribose (R01080, EC 3.2.2.3). Catalysed by inosine/uridine nucleosidase: CFAL_11740.
- CMP => Cytidine. CMP + H2O <=> Cytidine + Orthophosphate (R00511, EC 3.1.3.5). Catalysed by 5'-nucleotidase: CFAL_05835.
- Cytidine => Uridine. Cytidine + H2O <=> Uridine + Ammonia (R01878, EC 3.5.4.5). Catalysed by cytidine deaminase: CFAL_05055.
- dUMP => dUDP. ATP + dUMP <=> ADP + dUDP (R02098, EC 2.7.4.9). Catalysed by dTMP kinase: CFAL_08940.
- dUMP => Deoxyuridine. dUMP + H2O <=> Deoxyuridine + Orthophosphate (R02102, EC 3.1.3.5). Catalysed by 5'-nucleotidase: CFAL_05835.
- dCMP => Deoxycytidine. dCMP + H2O <=> Deoxycytidine + Orthophosphate (R01664, EC 3.1.3.5). Catalysed by 5'-nucleotidase: CFAL_05835.
- Deoxycytidine => Deoxyuridine. Deoxycytidine + H2O <=> Deoxyuridine + Ammonia (R02485, EC 3.5.4.5). Catalysed by cytidine deaminase: CFAL_05055.
- dCTP => dUTP. dCTP + H2O <=> dUTP + Ammonia (R02325, EC 3.5.4.13). Catalysed by dCTP deaminase: CFAL_01060.
- dTMP => Thymidine. dTMP + H2O <=> Thymidine + Orthophosphate (R01569, EC 3.1.3.5). Catalysed by 5'-nucleotidase: CFAL_05835.
- Thymidine <=> Thymine. Thymidine + Orthophosphate <=> Thymine + 2-Deoxy-D-ribose 1-phosphate (R01570, EC 2.4.2.4). Catalysed by thymidine phosphorylase: CFAL_05060.
- dTTP => dTMP. dTTP + H2O <=> dTMP + Diphosphate (R11323, EC 3.6.1.-). Catalysed by nucleoside triphosphate pyrophosphatase: CFAL_09135.
- Inosine => Hypoxanthine. Inosine + H2O <=> Hypoxanthine + D-Ribose (R01770, EC 3.2.2.1, 3.2.2.2). Catalysed by purine nucleosidase: CFAL_01415; inosine/uridine nucleosidase: CFAL_11740.
- Adenosine => Adenine. Adenosine + H2O <=> Adenine + D-Ribose (R01245, EC 3.2.2.1). Catalysed by purine nucleosidase: CFAL_01415.
- Adenosine <=> Adenine. Adenosine + Orthophosphate <=> Adenine + alpha-D-Ribose 1-phosphate (R01561, EC 2.4.2.1). Catalysed by purine-nucleoside phosphorylase: CFAL_09200; purine-nucleoside phosphorylase: deoD; purine-nucleoside/S-methyl-5'-thioadenosine phosphorylase / adenosine deaminase: CFAL_04420.
- Xanthine => Xanthosine 5'-phosphate. Xanthosine 5'-phosphate + Diphosphate <=> Xanthine + 5-Phospho-alpha-D-ribose 1-diphosphate (R02142, EC 2.4.2.8). Catalysed by hypoxanthine phosphoribosyltransferase: CFAL_01705.
- Xanthosine 5'-phosphate => Xanthosine. Xanthosine 5'-phosphate + H2O <=> Xanthosine + Orthophosphate (R02719, EC 3.1.3.5). Catalysed by 5'-nucleotidase: CFAL_05835.
- Xanthosine => Xanthine. Xanthosine + H2O <=> Xanthine + D-Ribose (R02143, EC 3.2.2.1). Catalysed by purine nucleosidase: CFAL_01415.
- Xanthosine <=> Xanthine. Xanthosine + Orthophosphate <=> Xanthine + alpha-D-Ribose 1-phosphate (R02297, EC 2.4.2.1). Catalysed by purine-nucleoside phosphorylase: CFAL_09200; purine-nucleoside phosphorylase: deoD.
- UTP => UMP. UTP + H2O <=> UMP + Diphosphate (R00662, EC 3.6.1.-). Catalysed by nucleoside triphosphate pyrophosphatase: CFAL_09135.
- CTP => CMP. CTP + H2O <=> CMP + Diphosphate (R00515, EC 3.6.1.-). Catalysed by nucleoside triphosphate pyrophosphatase: CFAL_09135.
- Guanosine => Guanine. Guanosine + H2O <=> Guanine + D-Ribose (R01677, EC 3.2.2.1). Catalysed by purine nucleosidase: CFAL_01415.
- XTP => Xanthosine 5'-phosphate. XTP + H2O <=> Xanthosine 5'-phosphate + Diphosphate (R02720, EC 3.6.1.66). Catalysed by XTP/dITP diphosphohydrolase: CFAL_03040.
- dIDP <=> dITP. ATP + dIDP <=> ADP + dITP (R03530, EC 2.7.4.6). Catalysed by nucleoside-diphosphate kinase: CFAL_03270.
- dITP => 2'-Deoxyinosine 5'-phosphate. dITP + H2O <=> 2'-Deoxyinosine 5'-phosphate + Diphosphate (R03531, EC 3.6.1.66). Catalysed by XTP/dITP diphosphohydrolase: CFAL_03040.
- 2'-Deoxyinosine 5'-phosphate => Deoxyinosine. 2'-Deoxyinosine 5'-phosphate + H2O <=> Deoxyinosine + Orthophosphate (R12958, EC 3.1.3.5). Catalysed by 5'-nucleotidase: CFAL_05835.
- Deoxyinosine <=> Hypoxanthine. Deoxyinosine + Orthophosphate <=> Hypoxanthine + 2-Deoxy-D-ribose 1-phosphate (R02748, EC 2.4.2.1). Catalysed by purine-nucleoside phosphorylase: CFAL_09200; purine-nucleoside phosphorylase: deoD.
- IDP <=> ITP. ATP + IDP <=> ADP + ITP (R00722, EC 2.7.4.6). Catalysed by nucleoside-diphosphate kinase: CFAL_03270.
- dAMP <=> dADP. ATP + dAMP <=> ADP + dADP (R01547, EC 2.7.4.3). Catalysed by adenylate kinase: CFAL_09975.
- dAMP => Deoxyadenosine. dAMP + H2O <=> Deoxyadenosine + Orthophosphate (R02088, EC 3.1.3.5). Catalysed by 5'-nucleotidase: CFAL_05835.
- Deoxyadenosine => Deoxyinosine. Deoxyadenosine + H2O <=> Deoxyinosine + Ammonia (R02556, EC 3.5.4.4). Catalysed by adenosine deaminase: CFAL_09255.
- Deoxyadenosine <=> Adenine. Deoxyadenosine + Orthophosphate <=> Adenine + 2-Deoxy-D-ribose 1-phosphate (R02557, EC 2.4.2.1). Catalysed by purine-nucleoside phosphorylase: CFAL_09200; purine-nucleoside phosphorylase: deoD.

The pathway described above: Nucleotide metabolism - Corynebacterium falsenii
KEGG pathway cfn01232
Class: Pathway map

Modules complete in this genome
- Adenine ribonucleotide biosynthesis, IMP => ADP,ATP (M00049)
- Guanine ribonucleotide biosynthesis, IMP => GDP,GTP (M00050)
- Pyrimidine ribonucleotide biosynthesis, UMP => UDP/UTP,CDP/CTP (M00052)
- Deoxyribonucleotide biosynthesis, ADP/GDP/CDP/UDP => dATP/dGTP/dCTP/dUTP (M00053)
- Pyrimidine deoxyribonucleotide biosynthesis, UDP => dTTP (M00938)
